Folate metabolism in Escherichia coli P0299917 2
Subsystem of AGORA2 Escherichia coli P0299917 2, a genome-scale metabolic model of Escherichia coli P0299917 2, version 2.01. It holds 24 reactions and 19 genes.

reaction | equation | compartment | EC | gene rule | PMID
4-amino-4-deoxychorismate synthase | chorismate + L-glutamine => 4-amino-4-deoxychorismate + L-glutamate | cytosol | 2.6.1.85 | 1116048.3.2153_22.peg or 1116048.3.3706_21.peg | -
4-aminobenzoate synthase | 4-amino-4-deoxychorismate => 4-Aminobenzoate + H+ + Pyruvate | cytosol | 4.1.3.38 | 1116048.3.1400.peg | -
dihydropteroate synthase | 2-Amino-4-hydroxy-6-hydroxymethyl-7,8-dihydropteridine + 4-Aminobenzoate => Dihydropteroate + H2O | cytosol | 2.5.1.15 | ECP02999172_RS18195 | -
dihydrofolate synthase | ATP + Dihydropteroate + L-glutamate => ADP + 7,8-Dihydrofolate + H+ + phosphate | cytosol | 6.3.2.12 | 1116048.3.2661_11_19.peg | -
dihydrofolate reductase | 7,8-Dihydrofolate + NADP+ <=> Folate + NADPH | cytosol | 1.5.1.3 | ECP02999172_RS09950 or ECP02999172_RS00230 | -
Dihydrofolate Reductase | 7,8-Dihydrofolate + H+ + NADPH <=> NADP+ + 5,6,7,8-Tetrahydrofolate | cytosol | 1.5.1.3 | 1116048.3.43_12.peg | -
TetrahydrofolateL-glutamate gamma-ligase (ADP-forming) | ATP + L-glutamate + 5,6,7,8-Tetrahydrofolate => ADP + H+ + phosphate + Tetrahydrofolyl-[Glu](2) | cytosol | 6.3.2.17 | 1116048.3.2661_11_19.peg | -
dihydropteroate synthase | 2-Amino-4-hydroxy-6-hydroxymethyl-7,8-dihydropteridine diphosphate + 4-Aminobenzoate => Dihydropteroate + Diphosphate | cytosol | 2.5.1.15 | 1116048.3.3584.peg | -
Folylpolyglutamate Synthetase (10Fthf) | 10-Formyltetrahydrofolate + ATP + 4 L-glutamate => 10-formyltetrahydrofolate-[Glu](5) + ADP + 3 H2O + H+ + phosphate | cytosol | 6.3.2.17 | ECP02999172_RS13600 and ECP02999172_RS13600 | -
alkaline phosphatase (Dihydroneopterin) | 7,8-dihydroneopterin 3-triphosphate(4-) + 3 H2O => Dihydroneopterin + 2 H+ + 3 phosphate | cytosol | 3.1.3.1 | ECP02999172_RS02215 | -
dihydroneopterin aldolase | Dihydroneopterin => 2-Amino-4-hydroxy-6-hydroxymethyl-7,8-dihydropteridine + glycolaldehyde | cytosol | 4.1.2.25 | 1116048.3.3452_7.peg | -
2-amino-4-hydroxy-6-hydroxymethyldihydropteridine diphosphokinase | 2-Amino-4-hydroxy-6-hydroxymethyl-7,8-dihydropteridine + ATP => 2-Amino-4-hydroxy-6-hydroxymethyl-7,8-dihydropteridine diphosphate + AMP + H+ | cytosol | 2.7.6.3 | 1116048.3.145.peg | -
Meso-diaminopimelate D-dehydrogenase | meso-2,6-Diaminoheptanedioate + H2O + NADP+ <=> H+ + L-2-Amino-6-oxopimelate + NADPH + Ammonium | cytosol | 1.4.1.16 | 1116048.3.3171.peg | -
Dihydroneopterin triphosphate pyrophosphatase | 7,8-dihydroneopterin 3-triphosphate(4-) + H2O => Dihydroneopterin monophosphate + H+ + Diphosphate | cytosol | 3.6.1.- | - | -
Dihydroneopterin monophosphate dephosphorylase | Dihydroneopterin monophosphate + H2O => Dihydroneopterin + phosphate | cytosol | 3.6.1.- | - | -
5-Formethyltetrahydrofolate Cyclo-Ligase | 5-formyltetrahydrofolate(2-) + ATP => ADP + 5,10-Methenyltetrahydrofolate + phosphate | cytosol | 6.3.3.2 | ECP02999172_RS16580 | -
Methenyltetrahydrofolate Cyclohydrolase | H2O + 5,10-Methenyltetrahydrofolate <=> 10-Formyltetrahydrofolate + H+ | cytosol | 3.5.4.9 | ECP02999172_RS02940 and ECP02999172_RS02940 | -
formyltetrahydrofolate deformylase | 10-Formyltetrahydrofolate + H2O => Formate + H+ + 5,6,7,8-Tetrahydrofolate | cytosol | 3.5.1.10 | ECP02999172_RS07785 | -
Methylenetetrahydrofolate Dehydrogenase (NADP) | 5,10-Methylenetetrahydrofolate + NADP+ <=> 5,10-Methenyltetrahydrofolate + NADPH | cytosol | 1.5.1.5 | ECP02999172_RS02940 and ECP02999172_RS02940 | -
methylenetetrahydrofolate reductase NADPH2 | 5-Methyltetrahydrofolate + NADP+ <=> 2 H+ + 5,10-Methylenetetrahydrofolate + NADPH | cytosol | 1.5.1.20 | ECP02999172_RS22550 | -
GTP 7, 8-8, 9-Dihydrolase | GTP + H2O => Formamidopyrimidine nucleoside triphosphate | cytosol | 3.5.4.16 | ECP02999172_RS12815 | -
Formamidopyrimidine Nucleoside Triphosphate 7, 8-8, 9-Dihydrolase | Formamidopyrimidine nucleoside triphosphate + H2O => 2,5-Diaminopyrimidine nucleoside triphosphate + Formate + H+ | cytosol | 3.5.4.16 | ECP02999172_RS12815 | -
GTP 7, 8-8, 9-Dihydrolase | 2,5-Diaminopyrimidine nucleoside triphosphate => 2,5-Diamino-6-(5-triphosphoryl-3,4-trihydroxy-2-oxopentyl)- amino-4-oxopyrimidine | cytosol | 3.5.4.16 | ECP02999172_RS12815 | -
2-Amino-4-Hydroxy-6- (Erythro-1, 2, 3-Trihydroxypropyl) Dihydropteridine Triphosphate 7, 8-8, 9-Dihydrolase | 7,8-dihydroneopterin 3-triphosphate(4-) + H2O => 2,5-Diamino-6-(5-triphosphoryl-3,4-trihydroxy-2-oxopentyl)- amino-4-oxopyrimidine | cytosol | 3.5.4.16 | ECP02999172_RS12815 | -